Pantothenate and CoA biosynthesis in Fusobacterium hwasookii ChDC F174
Subsystem of 1307442.5 (emmamglass/Bacterial_Pathogens_GENRE_Database), a genome-scale metabolic model of Fusobacterium hwasookii ChDC F174. It holds 12 reactions and 11 genes.
The model file names no subsystems; reactions are grouped by the subsystem or pathway that their identifiers have in BiGG, VMH, KEGG or MetaCyc, so a group may be only a fragment of its pathway.
Gene identifiers with a prefix, such as fhw:RN87_07075, appear to be sequence matches in KEGG and can belong to other species.

- Pantetheine + ATP <-> Phosphopantetheine + ADP + H+ in the cytosol. ATP:pantothenate 4'-phosphotransferase (EC 2.7.1.33, 2.7.1.34), encoded by fhw:RN87_07075.
- ACP + H2O <-> apo-ACP + 2 H+ + Phosphopantetheine in the cytosol. [Acyl-carrier-protein] 4'-pantetheine-phosphohydrolase (EC 3.1.4.14), encoded by fhw:RN87_11155.
- ATP + Phosphopantetheine -> PPi + Dephospho-CoA in the cytosol. Pantetheine-Phosphate Adenylyltransferase (EC 2.7.7.3), encoded by fhw:RN87_11425.
- ATP + Dephospho-CoA -> ADP + CoA + H+ in the cytosol. Dephospho-Coa Kinase (EC 2.7.1.24), encoded by fhw:RN87_03485.
- CoA + apo-ACP <-> Adenosine 3-5-bisphosphate + ACP in the cytosol. CoA:apo-[acyl-carrier-protein] pantetheinephosphotransferase (EC 2.7.8.-, 2.7.8.7), encoded by fhw:RN87_05055.
- PAN + ATP <-> 4-phosphopantothenate + ADP + H+ in the cytosol. ATP:pantothenate 4'-phosphotransferase (EC 2.7.1.33), encoded by fhw:RN87_07075.
- 4-phosphopantothenate + CTP + L-Cysteine -> PPi + CMP + 2 H+ + (R)-4'-Phosphopantothenoyl-L-cysteine in the cytosol. (R)-4'-Phosphopantothenate:L-Cysteine Ligase (EC 6.3.2.5), encoded by fpl:Ferp_0141 or fhw:RN87_06445.
- N-Pantothenoylcysteine + ATP <-> (R)-4'-Phosphopantothenoyl-L-cysteine + ADP + H+ in the cytosol. ATP:pantothenate 4'-phosphotransferase (EC 2.7.1.33), encoded by fhw:RN87_07075.
- (R)-4'-Phosphopantothenoyl-L-cysteine + H+ -> CO2 + Phosphopantetheine in the cytosol. N-[(R)-4'-Phosphopantothenoyl]-L-cysteine carboxy-lyase (EC 4.1.1.36), encoded by fpl:Ferp_0141 or fhw:RN87_06445.
- 2 Pyruvate + H+ -> CO2 + ALCTT in the cytosol. Acetolactate Synthase (EC 2.2.1.6), encoded by fhw:RN87_01990 or fhw:RN87_01985.
- ALCTT + NADPH + H+ <-> 2,3-Dihydroxy-isovalerate + NADP in the cytosol. 2,3-Dihydroxy-3-Methylbutanoate:Nadp+ Oxidoreductase (Isomerizing) (EC 1.1.1.86), encoded by fhw:RN87_02020.
- 2,3-Dihydroxy-isovalerate -> H2O + 3-Methyl-2-oxobutanoate in the cytosol. 2,3-Dihydroxy-3-methylbutanoate hydro-lyase (EC 4.2.1.9), encoded by fhw:RN87_01975.

Genes: fhw:RN87_07075, fhw:RN87_02020, fhw:RN87_11155, fhw:RN87_05055, fhw:RN87_01975, fpl:Ferp_0141, fhw:RN87_06445, fhw:RN87_01990, fhw:RN87_01985, fhw:RN87_03485, fhw:RN87_11425